Gut microbiome atlas model msp_1033: Aminoacyl-tRNA biosynthesis
Organism: [Clostridium] sp. CAG:273 (metagenomic species pangenome msp_1033)
17 reactions.
The model file names no subsystems; reactions are grouped by the subsystem or pathway that their identifiers have in BiGG, VMH, KEGG or MetaCyc, so a group may be only a fragment of its pathway.

1. L-Tyrosine:tRNA(Tyr) ligase (AMP-forming), EC 6.1.1.1
   ATP + H+ + L-Tyrosine + tRNA(Tyr) → PPi + AMP + L-Tyrosyl-tRNA(Tyr)  (cytosol)

2. L-Alanine:tRNA(Ala) ligase (AMP-forming), EC 6.1.1.7
   ATP + L-Alanine + H+ + tRNA(Ala) → PPi + AMP + L-Alanyl-tRNA  (cytosol)

3. L-Arginine:tRNA(Arg) ligase (AMP-forming), EC 6.1.1.19
   ATP + L-Arginine + H+ + tRNA(Arg) → PPi + AMP + L-Arginyl-tRNA  (cytosol)

4. L-Cysteine:tRNA(Cys) ligase (AMP-forming), EC 6.1.1.16
   ATP + H+ + L-Cysteine + tRNA(Cys) → PPi + AMP + L-Cysteinyl-tRNA(Cys)  (cytosol)

5. L-Glutamine:tRNA(Gln) ligase (AMP-forming), EC 6.1.1.18
   ATP + L-Glutamine + H+ + tRNA(Gln) → PPi + AMP + Gln-tRNA(Gln)  (cytosol)

6. Glycine:tRNA(Gly) ligase (AMP-forming), EC 6.1.1.14
   ATP + Glycine + H+ + tRNA(Gly) → PPi + AMP + Glycyl-tRNA(Gly)  (cytosol)

7. L-Histidine:tRNA(His) ligase (AMP-forming), EC 6.1.1.21
   ATP + H+ + L-Histidine + tRNA(His) → PPi + AMP + L-Histidyl-tRNA(His)  (cytosol)

8. L-Isoleucine:tRNA(Ile) ligase (AMP-forming), EC 6.1.1.5
   ATP + H+ + L-Isoleucine + tRNA(Ile) → PPi + AMP + L-Isoleucyl-tRNA(Ile)  (cytosol)

9. L-Leucine:tRNA(Leu) ligase (AMP-forming), EC 6.1.1.4
   ATP + H+ + L-Leucine + tRNA(Leu) → PPi + AMP + L-Leucyl-tRNA  (cytosol)

10. L-Methionine:tRNAMet ligase (AMP-forming), EC 6.1.1.10
   ATP + L-Methionine + H+ + tRNA(Met) → PPi + AMP + L-Methionyl-tRNA  (cytosol)

11. L-Phenylalanine:tRNA(Ala) ligase (AMP-forming), EC 6.1.1.20
   ATP + L-Phenylalanine + H+ + tRNA(Phe) → PPi + AMP + L-Phenylalanyl-tRNA(Phe)  (cytosol)

12. L-Proline:tRNA(Pro) ligase (AMP-forming), EC 6.1.1.15
   ATP + H+ + L-Proline + tRNA(Pro) → PPi + AMP + L-Prolyl-tRNA(Pro)  (cytosol)

13. L-Serine:tRNA(Ser) ligase (AMP-forming), EC 6.1.1.11
   ATP + L-Serine + tRNA(Ser) → PPi + AMP + L-Seryl-tRNA(Ser)  (cytosol)

14. L-Threonine:tRNA(Thr) ligase (AMP-forming), EC 6.1.1.3
   ATP + L-Threonine + tRNA(Thr) → PPi + AMP + L-Threonyl-tRNA(Thr)  (cytosol)

15. L-Tryptophan -tRNA(Trp) ligase (AMP-forming), EC 6.1.1.2
   ATP + L-Tryptophan + H+ + tRNA(Trp) → PPi + AMP + L-Tryptophanyl-tRNA(Trp)  (cytosol)

16. L-Valine:tRNAVal ligase (AMP-forming), EC 6.1.1.9
   ATP + H+ + L-Valine + tRNA(Val) → PPi + AMP + L-Valyl-tRNA(Val)  (cytosol)

17. L-Aspartate:tRNA(Asp) ligase (AMP-forming), EC 6.1.1.12, 6.1.1.23
   ATP + L-Aspartate + H+ + tRNA(Asp) → PPi + AMP + L-Aspartyl-tRNA(Asp)  (cytosol)